One subsystem of filtered-Reactions.tbl (DriesClose/Validation-PaRMMoSaHN), a genome-scale metabolic model of an organism or community that the file does not name: 4 reactions and 3 genes.

- H2O + L-Methionine -> NH3 + MTTL + 2-Oxobutyrate in the cytosol. L-methionine methanethiol-lyase (deaminating;2-oxobutanoate-forming) (EC 4.4.1.11), encoded by KMAKEL_01360 or KMAKEL_02960 or KMAKEL_12675.
- H2O + Selenomethionine <-> NH3 + 2-Oxobutyrate + Methaneselenol in the cytosol. Selenomethionine methanethiol-lyase (deaminating) (EC 4.4.1.11), encoded by KMAKEL_01360 or KMAKEL_02960 or KMAKEL_12675.
- L-Methionine <-> MTTL + 2-Aminobut-2-enoate in the cytosol. L-methionine methanethiol-lyase (EC 4.4.1.11), encoded by KMAKEL_01360 or KMAKEL_02960 or KMAKEL_12675.
- H2O + 2-Aminobut-2-enoate -> NH3 + 2-Oxobutyrate in the cytosol. 2-Aminobut-2-enoate aminohydrolase (spontaneous) (EC 4.4.1.2), encoded by KMAKEL_01360 or KMAKEL_02960 or KMAKEL_12675.

Genes: KMAKEL_01360, KMAKEL_02960, KMAKEL_12675

Subsystem: seleno-amino acid detoxification and volatilization III